# Peptidoglycan biosynthesis - Neisseria meningitidis NZ-05/33 (serogroup B)
KEGG pathway nmz00550
Organism: Neisseria meningitidis NZ-05/33 (serogroup B) (Prokaryotes > Bacteria > Betaproteobacteria > Neisseria)
The steps and any description are KEGG's general ones. This genome's genes are matched to them by orthology.
Class: Metabolism > Glycan biosynthesis and metabolism

Peptidoglycan is a macromolecule made of long aminosugar strands cross-linked by short peptides. It forms the cell wall in bacteria surrounding the cytoplasmic membrane. The glycan strands are typically comprised of repeating N-acetylglucosamine (GlcNAc) and N-acetylmuramic acid (MurNAc) disaccharides. Each MurNAc is linked to a peptide of three to five amino acid residues. Disaccharide subunits are first assembled on the cytoplasmic side of the bacterial membrane on a polyisoprenoid anchor (lipid I and II). Polymerization of disaccharide subunits by transglycosylases and cross-linking of glycan strands by transpeptidases occur on the other side of the membrane. Bacterial cell wall biosynthesis inhibitors form a major class of antibiotics.

Reactions:
* UDP-N-acetyl-alpha-D-glucosamine => UDP-N-acetyl-3-(1-carboxyvinyl)-D-glucosamine. Phosphoenolpyruvate + UDP-N-acetyl-alpha-D-glucosamine <=> UDP-N-acetyl-3-(1-carboxyvinyl)-D-glucosamine + Orthophosphate (R00660, EC 2.5.1.7). Catalysed by UDP-N-acetylglucosamine 1-carboxyvinyltransferase: murA (NMBNZ0533_0012).
* UDP-N-acetyl-3-(1-carboxyvinyl)-D-glucosamine => UDP-N-acetylmuramate. UDP-N-acetylmuramate + NAD+ <=> UDP-N-acetyl-3-(1-carboxyvinyl)-D-glucosamine + NADH + H+ (R03191, EC 1.3.1.98). Catalysed by UDP-N-acetylmuramate dehydrogenase: murB (NMBNZ0533_0859).
* UDP-N-acetylmuramate => UDP-N-acetylmuramoyl-L-alanine. ATP + UDP-N-acetylmuramate + L-Alanine <=> ADP + Orthophosphate + UDP-N-acetylmuramoyl-L-alanine (R03193, EC 6.3.2.8). Catalysed by UDP-N-acetylmuramate--alanine ligase: murC (NMBNZ0533_1826).
* UDP-N-acetylmuramoyl-L-alanine => UDP-N-acetylmuramoyl-L-alanyl-D-glutamate. ATP + UDP-N-acetylmuramoyl-L-alanine + D-Glutamate <=> ADP + Orthophosphate + UDP-N-acetylmuramoyl-L-alanyl-D-glutamate (R02783, EC 6.3.2.9). Catalysed by UDP-N-acetylmuramoylalanine--D-glutamate ligase: murD (NMBNZ0533_1829).
* UDP-N-acetylmuramoyl-L-alanyl-gamma-D-glutamyl-L-lysine + D-Alanyl-D-alanine => UDPMurNAc(oyl-L-Ala-D-gamma-Glu-L-Lys-D-Ala-D-Ala). ATP + UDP-N-acetylmuramoyl-L-alanyl-gamma-D-glutamyl-L-lysine + D-Alanyl-D-alanine <=> ADP + Orthophosphate + UDPMurNAc(oyl-L-Ala-D-gamma-Glu-L-Lys-D-Ala-D-Ala) (R04573, EC 6.3.2.10). Catalysed by UDP-N-acetylmuramoyl-tripeptide--D-alanyl-D-alanine ligase: murF (NMBNZ0533_1833).
* UDPMurNAc(oyl-L-Ala-D-gamma-Glu-L-Lys-D-Ala-D-Ala) + di-trans,poly-cis-Undecaprenyl phosphate => MurAc(oyl-L-Ala-D-gamma-Glu-L-Lys-D-Ala-D-Ala)-diphospho-undecaprenol. UDPMurNAc(oyl-L-Ala-D-gamma-Glu-L-Lys-D-Ala-D-Ala) + di-trans,poly-cis-Undecaprenyl phosphate <=> UMP + MurAc(oyl-L-Ala-D-gamma-Glu-L-Lys-D-Ala-D-Ala)-diphospho-undecaprenol (R05629, EC 2.7.8.13). Catalysed by phospho-N-acetylmuramoyl-pentapeptide-transferase: mraY (NMBNZ0533_1831).
* MurAc(oyl-L-Ala-D-gamma-Glu-L-Lys-D-Ala-D-Ala)-diphospho-undecaprenol => Undecaprenyl-diphospho-N-acetylmuramoyl-(N-acetylglucosamine)-L-alanyl-gamma-D-glutamyl-L-lysyl-D-alanyl-D-alanine. MurAc(oyl-L-Ala-D-gamma-Glu-L-Lys-D-Ala-D-Ala)-diphospho-undecaprenol + UDP-N-acetyl-alpha-D-glucosamine <=> Undecaprenyl-diphospho-N-acetylmuramoyl-(N-acetylglucosamine)-L-alanyl-gamma-D-glutamyl-L-lysyl-D-alanyl-D-alanine + UDP (R05662, EC 2.4.1.227). Catalysed by UDP-N-acetylglucosamine--N-acetylmuramyl-(pentapeptide) pyrophosphoryl-undecaprenol N-acetylglucosamine transferase: murG (NMBNZ0533_1827).
* UDP-N-acetylmuramoyl-L-alanyl-D-glutamate => UDP-N-acetylmuramoyl-L-alanyl-gamma-D-glutamyl-meso-2,6-diaminopimelate. ATP + UDP-N-acetylmuramoyl-L-alanyl-D-glutamate + meso-2,6-Diaminoheptanedioate <=> ADP + Orthophosphate + UDP-N-acetylmuramoyl-L-alanyl-gamma-D-glutamyl-meso-2,6-diaminopimelate (R02788, EC 6.3.2.13). Catalysed by UDP-N-acetylmuramoyl-L-alanyl-D-glutamate--2,6-diaminopimelate ligase: murE (NMBNZ0533_1835).
* UDP-N-acetylmuramoyl-L-alanyl-gamma-D-glutamyl-meso-2,6-diaminopimelate + D-Alanyl-D-alanine => UDP-N-acetylmuramoyl-L-alanyl-D-glutamyl-6-carboxy-L-lysyl-D-alanyl-D-alanine. ATP + UDP-N-acetylmuramoyl-L-alanyl-gamma-D-glutamyl-meso-2,6-diaminopimelate + D-Alanyl-D-alanine <=> ADP + Orthophosphate + UDP-N-acetylmuramoyl-L-alanyl-D-glutamyl-6-carboxy-L-lysyl-D-alanyl-D-alanine (R04617, EC 6.3.2.10). Catalysed by UDP-N-acetylmuramoyl-tripeptide--D-alanyl-D-alanine ligase: murF.
* UDP-N-acetylmuramoyl-L-alanyl-D-glutamyl-6-carboxy-L-lysyl-D-alanyl-D-alanine + di-trans,poly-cis-Undecaprenyl phosphate => Undecaprenyl-diphospho-N-acetylmuramoyl-L-alanyl-D-glutamyl-meso-2,6-diaminopimeloyl-D-alanyl-D-alanine. UDP-N-acetylmuramoyl-L-alanyl-D-glutamyl-6-carboxy-L-lysyl-D-alanyl-D-alanine + di-trans,poly-cis-Undecaprenyl phosphate <=> UMP + Undecaprenyl-diphospho-N-acetylmuramoyl-L-alanyl-D-glutamyl-meso-2,6-diaminopimeloyl-D-alanyl-D-alanine (R05630, EC 2.7.8.13). Catalysed by phospho-N-acetylmuramoyl-pentapeptide-transferase: mraY.
* Undecaprenyl-diphospho-N-acetylmuramoyl-L-alanyl-D-glutamyl-meso-2,6-diaminopimeloyl-D-alanyl-D-alanine => Undecaprenyl-diphospho-N-acetylmuramoyl-(N-acetylglucosamine)-L-alanyl-D-glutamyl-meso-2,6-diaminopimeloyl-D-alanyl-D-alanine. Undecaprenyl-diphospho-N-acetylmuramoyl-L-alanyl-D-glutamyl-meso-2,6-diaminopimeloyl-D-alanyl-D-alanine + UDP-N-acetyl-alpha-D-glucosamine <=> Undecaprenyl-diphospho-N-acetylmuramoyl-(N-acetylglucosamine)-L-alanyl-D-glutamyl-meso-2,6-diaminopimeloyl-D-alanyl-D-alanine + UDP (R05032, EC 2.4.1.227). Catalysed by UDP-N-acetylglucosamine--N-acetylmuramyl-(pentapeptide) pyrophosphoryl-undecaprenol N-acetylglucosamine transferase: murG.
* UDP-N-acetyl-3-(1-carboxyvinyl)-D-glucosamine => UDP-N-acetylmuramate. UDP-N-acetylmuramate + NADP+ <=> UDP-N-acetyl-3-(1-carboxyvinyl)-D-glucosamine + NADPH + H+ (R03192, EC 1.3.1.98). Catalysed by UDP-N-acetylmuramate dehydrogenase: murB.
* D-Alanine <=> D-Alanyl-D-alanine. ATP + 2 D-Alanine <=> ADP + Orthophosphate + D-Alanyl-D-alanine (R01150, EC 6.3.2.4). Catalysed by D-alanine-D-alanine ligase: ddlB (NMBNZ0533_1825).
* trans,trans-Farnesyl diphosphate => di-trans,poly-cis-Undecaprenyl diphosphate. trans,trans-Farnesyl diphosphate + 8 Isopentenyl diphosphate <=> di-trans,poly-cis-Undecaprenyl diphosphate + 8 Diphosphate (R06447, EC 2.5.1.31). Catalysed by undecaprenyl diphosphate synthase: uppS (NMBNZ0533_0190).
* di-trans,poly-cis-Undecaprenyl diphosphate => di-trans,poly-cis-Undecaprenyl phosphate. di-trans,poly-cis-Undecaprenyl diphosphate + H2O <=> di-trans,poly-cis-Undecaprenyl phosphate + Orthophosphate (R05627, EC 3.6.1.27). Catalysed by undecaprenyl-diphosphatase: uppP (NMBNZ0533_1843).

Other genes on the map:
* mtgA (NMBNZ0533_1888): monofunctional biosynthetic peptidoglycan transglycosylase [K03814; EC 2.4.99.28]
* mrcA (NMBNZ0533_0520): penicillin-binding protein 1A [K05366; EC 2.4.99.28, 3.4.16.4]
* ftsW (NMBNZ0533_1828): cell division protein FtsW [K03588; EC 2.4.99.28]
* penA (NMBNZ0533_1836): penicillin-binding protein 2 [K03587; EC 3.4.16.4]
* NMBNZ0533_0926: serine-type D-Ala-D-Ala carboxypeptidase [K07258; EC 3.4.16.4]
* pbp3 (NMBNZ0533_0529): serine-type D-Ala-D-Ala carboxypeptidase [K07259; EC 3.4.16.4, 3.4.21.-]
